Glycine, serine, alanine, and threonine metabolism in Alistipes putredinis DSM 17216
Subsystem of Alistipes putredinis DSM 17216 (cgj-tang/MAMBO_MCMC_run), a genome-scale metabolic model of Alistipes putredinis DSM 17216. It holds 3 reactions and 5 genes.
The model file names no subsystems; reactions are grouped by the subsystem or pathway that their identifiers have in BiGG, VMH, KEGG or MetaCyc, so a group may be only a fragment of its pathway.

1. aspartate kinase, irreversible
   L-aspartate(1-) + ATP -> 4-Phospho-L-aspartate + ADP  (cytosol)
   Genes: g.1522.peg.419 or g.1522.peg.2167

2. homoserine dehydrogenase (NADH), EC 1.1.1.3
   L-homoserine + NAD+ <-> L-Aspartate 4-semialdehyde + H+ + NADH  (cytosol)
   Genes: g.1522.peg.1251

3. 3-Phospho-D-glycerateNAD+ 2-oxidoreductase, EC 1.1.1.95
   3-Phospho-D-glycerate + NAD+ <-> 3-phosphonatooxypyruvate(3-) + H+ + NADH  (cytosol)
   Genes: g.1522.peg.488 or g.1522.peg.1657